11-oxyandrogens biosynthesis in Brevundimonas naejangsanensis
Subsystem of Brevundimonas-naejangsanensis (paromita98/RECONSTRUCTION-OF-GENOME-SCALE-METABOLIC-MODEL), a genome-scale metabolic model of Brevundimonas naejangsanensis. It holds 4 reactions.

reaction | equation | compartment | EC | gene rule | PMID
5alpha-pregnane-3,20-dione:NADP+ 5-oxidoreductase | H+ + NADPH + Progesterone → NADP + 5alpha-Pregnane-3,20-dione | cytosol | 1.3.1.22, 1.3.1.4, 1.3.1.30 | - | -
5alpha-cholestan-3-one:NADP+ delta4-oxidoreductase | H+ + NADPH + Cholestenone → NADP + 5alpha-Cholestan-3-one | cytosol | 1.3.1.22, 1.3.1.4, 1.3.1.30 | - | -
4,5alpha-dihydrocortisone:NADP+ delta4-oxidoreductase | H+ + NADPH + Cortisone → NADP + 4,5alpha-Dihydrocortisone | cytosol | 1.3.1.22, 1.3.1.4, 1.3.1.30 | - | -
5alpha-Dihydrodeoxycorticosterone:NADP+ 5-oxidoreductase | H+ + NADPH + DOC → NADP + Allopregnane-21-ol-3,20-dione | cytosol | 1.3.1.22, 1.3.1.4, 1.3.1.30 | - | -